One subsystem of 314723.4 (emmamglass/PATHGENN), a genome-scale metabolic model of Borrelia hermsii DAH: 7 reactions and 6 genes.
The model file names no subsystems; reactions are grouped by the subsystem or pathway that their identifiers have in BiGG, VMH, KEGG or MetaCyc, so a group may be only a fragment of its pathway.
The model names genes by KEGG entries, such as bhr:BH0791. These are probably homologs, not this organism's own genes.

1. ATP:5-fluorodeoxyuridine 5'-phosphotransferase, EC 2.7.1.21
   ATP + Floxuridine ⇌ 5-Fluorodeoxyuridine monophosphate + ADP + H+  (cytosol)
   Genes: bhr:BH0791

2. 6-Methylthiopurine 5'-Monophosphate Ribonucleotide:Diphosphate Phospho-D-Ribosyltransferase, EC 2.4.2.8
   6-Methylmercaptopurine + PRPP ⇌ 6-Methylthioinosine-5'-monophosphate + PPi + H+  (cytosol)
   Genes: geo:Geob_1621 or bhr:BH0421A

3. 6-Thioinosine 5'-Monophosphate:Diphosphate Phospho-D-Ribosyltransferase, EC 2.4.2.8
   Mercaptopurine + PRPP ⇌ 6-Thioinosine 5'-monophosphate + PPi + H+  (cytosol)
   Genes: geo:Geob_1621 or bhr:BH0421A

4. 6-thioinosine 5'-monophosphate:NAD+ oxidoreductase, EC 1.1.1.205
   H2O + NAD + 6-Thioinosine 5'-monophosphate ⇌ 6-Thioxanthine 5'-monophosphate + NADH + H+  (cytosol)
   Genes: egv:EGCR1_12365

5. 6-Thioguanosine Monophosphate:Diphosphate Phospho-D-Ribosyltransferase, EC 2.4.2.8
   Thioguanine + PRPP ⇌ 6-Thioguanosine monophosphate + PPi + H+  (cytosol)
   Genes: geo:Geob_1621 or bhr:BH0421A

6. 5'-deoxy-5-fluorocytidine aminohydrolase, EC 3.5.4.5
   5'-Deoxy-5-fluorocytidine + H2O + H+ ⇌ Doxifluridine + NH3  (cytosol)
   Genes: bhr:BH0618

7. ATP:5-fluorouridine 5'-phosphotransferase, EC 2.7.1.48
   5-Fluorouridine + ATP ⇌ 5-Fluorouridine monophosphate + ADP + H+  (cytosol)
   Genes: bhr:BH0015

Genes: bhr:BH0791, geo:Geob_1621, bhr:BH0421A, bhr:BH0618, egv:EGCR1_12365, bhr:BH0015

Subsystem: Drug metabolism - other enzymes